formaldehyde assimilation I (serine pathway) in an organism or community that the file does not name
Subsystem of 374_genome (pavan-kumar-s/community_modelling), a genome-scale metabolic model of an organism or community that the file does not name. It holds 6 reactions and 4 genes.

- H2O + DPG => 2 H+ + Phosphate + 3-Phosphoglycerate in the cytosol. 2,3-bisphospho-D-glycerate 2-phosphohydrolase (EC 5.4.2.11, 3.1.3.13), no gene assigned.
- 2-Phospho-D-glycerate <=> 3-Phosphoglycerate in the cytosol. 2-Phospho-D-glycerate 2,3-phosphomutase (EC 5.4.2.12), encoded by NODE_2_387471_385933. KEGG R01518; MetaNetX MNXR102547.
- 3-Phospho-D-erythronate <=> H2O + Phosphoenol-4-deoxy-3-tetrulosonate in the cytosol. 3-Phospho-D-erythronate hydro-lyase (EC 4.2.1.11), encoded by NODE_1_51700_52986. KEGG R04206; MetaNetX MNXR108733.
- ATP + Glycerate => H+ + ADP + 2-Phospho-D-glycerate in the cytosol. ATP:(R)-glycerate 2-phosphotransferase (EC 2.7.1.31), encoded by NODE_4_109962_108793. KEGG R08572; MetaNetX MNXR100329.
- 2-Phospho-D-glycerate <=> H2O + Phosphoenolpyruvate in the cytosol. 2-phospho-D-glycerate hydro-lyase (phosphoenolpyruvate-forming) (EC 4.2.1.11), encoded by NODE_1_51700_52986. KEGG R00658; MetaNetX MNXR97932.
- H2O + CO2 + Phosphoenolpyruvate => H+ + Phosphate + Oxaloacetate in the cytosol. phosphate:oxaloacetate carboxy-lyase (adding phosphate;phosphoenolpyruvate-forming) (EC 4.1.1.31), encoded by NODE_3_215955_213529. KEGG R00345; MetaNetX MNXR103096.

Genes: NODE_3_215955_213529, NODE_1_51700_52986, NODE_2_387471_385933, NODE_4_109962_108793